# Degradation of flavonoids - Rhizobium sp. 11515TR
KEGG pathway rhr00946
Organism: Rhizobium sp. 11515TR (Prokaryotes > Bacteria > Alphaproteobacteria > Rhizobium)
Genes are placed on KEGG's reference pathway by orthology. The organism may not use every step.
Class: Metabolism > Biosynthesis of other secondary metabolites

Reactions:
- Daidzin => Daidzein. Daidzin + H2O <=> Daidzein + beta-D-Glucose (R13051, EC 3.2.1.21). Catalysed by beta-glucosidase: CKA34_03260, CKA34_19900, CKA34_33105; beta-glucosidase: CKA34_18365.
- Genistin => Genistein. Genistin + H2O <=> Genistein + beta-D-Glucose (R13052, EC 3.2.1.21). Catalysed by beta-glucosidase: CKA34_03260, CKA34_19900, CKA34_33105; beta-glucosidase: CKA34_18365.
- Isoquercitrin => Quercetin. Isoquercitrin + H2O <=> Quercetin + beta-D-Glucose (R13065, EC 3.2.1.21). Catalysed by beta-glucosidase: CKA34_03260, CKA34_19900, CKA34_33105; beta-glucosidase: CKA34_18365.
- Naringenin 7-O-beta-D-glucoside => Naringenin. Naringenin 7-O-beta-D-glucoside + H2O <=> Naringenin + beta-D-Glucose (R13081, EC 3.2.1.21). Catalysed by beta-glucosidase: CKA34_03260, CKA34_19900, CKA34_33105; beta-glucosidase: CKA34_18365.
